# Starch and sucrose metabolism - Staphylococcus aureus subsp. aureus FDAARGOS_5
KEGG pathway sauf00500
Organism: Staphylococcus aureus subsp. aureus FDAARGOS_5 (Prokaryotes > Bacteria > Bacilli > Staphylococcus)
The steps and any description are KEGG's general ones. This genome's genes are matched to them by orthology.
Class: Metabolism > Carbohydrate metabolism

Reactions:
- D-Glucose 1-phosphate => UDP-glucose. UTP + D-Glucose 1-phosphate <=> Diphosphate + UDP-glucose (R00289, EC 2.7.7.9). Catalysed by UTP--glucose-1-phosphate uridylyltransferase: galU (X998_2479).
- D-Glucose 1-phosphate <=> D-Glucose 6-phosphate (R08639, EC 5.4.2.2). Catalysed by phosphoglucomutase: X998_2473.
- D-Glucose => D-Glucose 6-phosphate. ATP + D-Glucose <=> ADP + D-Glucose 6-phosphate (R00299, EC 2.7.1.2). Catalysed by glucokinase: X998_1573.
- D-Glucose 6-phosphate <=> D-Fructose 6-phosphate (R00771, EC 5.3.1.9). Catalysed by glucose-6-phosphate isomerase: X998_0940.
- alpha,alpha'-Trehalose 6-phosphate => D-Glucose + D-Glucose 6-phosphate. H2O + alpha,alpha'-Trehalose 6-phosphate <=> D-Glucose + D-Glucose 6-phosphate (R00837, EC 3.2.1.93). Catalysed by trehalose-6-phosphate hydrolase: treC (X998_0502).
- alpha,alpha-Trehalose => alpha,alpha'-Trehalose 6-phosphate. alpha,alpha-Trehalose + Protein N(pi)-phospho-L-histidine <=> alpha,alpha'-Trehalose 6-phosphate + Protein histidine (R02780, EC 2.7.1.201). Catalysed by sugar PTS system EIIA component: X998_1430; trehalose PTS system EIIBC or EIIBCA component: X998_0501.
- 6-Phospho-beta-D-glucosyl-(1,4)-D-glucose => D-Glucose 6-phosphate + D-Glucose. 6-Phospho-beta-D-glucosyl-(1,4)-D-glucose + H2O <=> D-Glucose + D-Glucose 6-phosphate (R00839, EC 3.2.1.86). Catalysed by 6-phospho-beta-glucosidase: X998_0242.
- Maltose => D-Glucose. Maltose + H2O <=> 2 D-Glucose (R00028, EC 3.2.1.20). Catalysed by alpha-glucosidase: X998_1519.
- Maltose => Maltose 6'-phosphate. Protein N(pi)-phospho-L-histidine + Maltose <=> Protein histidine + Maltose 6'-phosphate (R04111, EC 2.7.1.208). Catalysed by alpha-glucoside PTS system EIICB component: X998_2305; sugar PTS system EIIA component: X998_1430; maltose/glucose PTS system EIICB component: X998_0218.
- Sucrose => D-Glucose + D-Fructose. Sucrose + H2O <=> D-Fructose + D-Glucose (R00801, EC 3.2.1.20, 3.2.1.26). Catalysed by alpha-glucosidase: X998_1519; beta-fructofuranosidase: X998_2016.
- D-Fructose => D-Fructose 6-phosphate. ATP + D-Fructose <=> ADP + D-Fructose 6-phosphate (R00760, EC 2.7.1.4). Catalysed by fructokinase: X998_2015.
- Sucrose => Sucrose 6-phosphate. Sucrose + Protein N(pi)-phospho-L-histidine <=> Sucrose 6-phosphate + Protein histidine (R00811, EC 2.7.1.211). Catalysed by sucrose PTS system EIIBCA or EIIBC component: X998_0175, X998_2363.
- Sucrose 6-phosphate => D-Fructose + D-Glucose 6-phosphate. Sucrose 6-phosphate + H2O <=> D-Fructose + D-Glucose 6-phosphate (R03921, EC 3.2.1.26). Catalysed by beta-fructofuranosidase: X998_2016.
